Xxh2_transposed_filled_constrained (YahyaFarooqi/AntiGEM): Methionine Metabolism
Organism: Bacillus subtilis subsp. subtilis str. 168
7 reactions and 6 genes.
The model file names no subsystems; reactions are grouped by the subsystem or pathway that their identifiers have in BiGG, VMH, KEGG or MetaCyc, so a group may be only a fragment of its pathway.

reaction | equation | compartment | EC | gene rule | PMID
Cytosine 5 methyltransferase | 5-Methylcytosine + S-Adenosyl-L-homocysteine + H+ => S-Adenosyl-L-methionine + Cytosine | cytosol | 2.1.1.37 | mtbP [BSU20250] | -
Homoserine O-succinyltransferase | L-Homoserine + Succinyl-CoA => CoA + O-Succinyl-L-homoserine | cytosol | 2.3.1.46 | metAA [BSU21910] | -
O succinylhomoserine lyase  H2S | Hydrogen sulfide + O-Succinyl-L-homoserine => L-Homocysteine + Succinate | cytosol | 2.5.1.48, 2.5.1.- | metI [BSU11870] | -
Cystathionine beta synthase | L-Homocysteine + L-Serine => L-Cystathionine + H2O | cytosol | 4.2.1.22 | mccA [BSU27260] | -
Cystathionine g lyase | L-Cystathionine + H2O => 2-Oxobutanoate + L-Cysteine + Ammonium | cytosol | 4.4.1.1 | mccB [BSU27250] | -
Methionine synthase | 5-Methyltetrahydrofolate + L-Homocysteine => H+ + L-Methionine + 5,6,7,8-Tetrahydrofolate | cytosol | 2.1.1.13 | metE [BSU13180] | -
O succinylhomoserine lyase  elimination   reversible | H2O + O-Succinyl-L-homoserine => 2-Oxobutanoate + H+ + Ammonium + Succinate | cytosol | 4.2.99.9, 2.5.1.48 | metI [BSU11870] | -